PlantCoreMetabolism v1.3.0 (lisa-schoenherr/BHAC_C3_C4_model): glutamatedegradationII
Organism: an organism or community that the file does not name
4 reactions.

- L-ASPARTATE + 2-KETOGLUTARATE <-> L-Glutamate + OXALACETIC_ACID in the mitochondrion. ASPAMINOTRANS-RXN:Aspartate aminotransferase (EC 2.6.1.1), no gene assigned.
- L-ASPARTATE + 2-KETOGLUTARATE <-> OXALACETIC_ACID + L-Glutamate in the plastid. ASPAMINOTRANS-RXN:Aspartate aminotransferase (EC 2.6.1.1), no gene assigned.
- L-ASPARTATE + 2-KETOGLUTARATE <-> OXALACETIC_ACID + L-Glutamate in the peroxisome. ASPAMINOTRANS-RXN:Aspartate aminotransferase (EC 2.6.1.1), no gene assigned.
- 2-KETOGLUTARATE + L-ASPARTATE <-> L-Glutamate + OXALACETIC_ACID in the cytoplasm. ASPAMINOTRANS-RXN:Aspartate aminotransferase (EC 2.6.1.1), no gene assigned.